# Biosynthesis of nucleotide sugars - Diaphorina citri (Asian citrus psyllid)
KEGG pathway dci01250
Organism: Diaphorina citri (Asian citrus psyllid) (Eukaryotes > Animals > Insects > other Insecta)
The steps and any description are KEGG's general ones. This genome's genes are matched to them by orthology.
Class: Pathway map

## UDP-GlcNAc biosynthesis, eukaryotes, Fru-6P => UDP-GlcNAc (module M00892, complete in this genome)
1. D-Fructose 6-phosphate => D-Glucosamine 6-phosphate. L-Glutamine + D-Fructose 6-phosphate <=> L-Glutamate + D-Glucosamine 6-phosphate (R00768, EC 2.6.1.16). Catalysed by glutamine---fructose-6-phosphate transaminase (isomerizing): 103512306, 103512317.
2. D-Glucosamine 6-phosphate => N-Acetyl-D-glucosamine 6-phosphate. Acetyl-CoA + D-Glucosamine 6-phosphate <=> CoA + N-Acetyl-D-glucosamine 6-phosphate (R02058, EC 2.3.1.4). Catalysed by glucosamine-phosphate N-acetyltransferase: 103506678, 108252063.
3. N-Acetyl-D-glucosamine 6-phosphate <=> N-Acetyl-alpha-D-glucosamine 1-phosphate (R08193, EC 5.4.2.3). Catalysed by phosphoacetylglucosamine mutase: 103507538.
4. N-Acetyl-alpha-D-glucosamine 1-phosphate => UDP-N-acetyl-alpha-D-glucosamine. UTP + N-Acetyl-alpha-D-glucosamine 1-phosphate <=> Diphosphate + UDP-N-acetyl-alpha-D-glucosamine (R00416, EC 2.7.7.23). Catalysed by UDP-N-acetylglucosamine/UDP-N-acetylgalactosamine diphosphorylase: mmy (103524304).

## UDP-Glc biosynthesis, Glc => UDP-Glc (module M00549, complete in this genome)
1. alpha-D-Glucose => alpha-D-Glucose 6-phosphate. ATP + alpha-D-Glucose <=> ADP + alpha-D-Glucose 6-phosphate (R01786, EC 2.7.1.1). Catalysed by hexokinase: 103509493, 103513647, 103515280.
2. alpha-D-Glucose 6-phosphate => D-Glucose 1-phosphate. D-Glucose 1-phosphate <=> alpha-D-Glucose 6-phosphate (R00959, EC 5.4.2.2). Catalysed by phosphoglucomutase: 103520945, 103521979; phosphoglucomutase / phosphopentomutase: 103518473.
3. D-Glucose 1-phosphate => UDP-glucose. UTP + D-Glucose 1-phosphate <=> Diphosphate + UDP-glucose (R00289, EC 2.7.7.9). Catalysed by UTP--glucose-1-phosphate uridylyltransferase: 103516542.

## GDP-Man biosynthesis, Man => GDP-Man (module M01015, complete in this genome)
1. D-Mannose => D-Mannose 6-phosphate. ATP + D-Mannose <=> ADP + D-Mannose 6-phosphate (R01326, EC 2.7.1.1). Catalysed by hexokinase: 103509493, 103513647, 103515280.
2. D-Mannose 6-phosphate <=> D-Mannose 1-phosphate (R01818, EC 5.4.2.8). Catalysed by phosphomannomutase: Pmm2 (103511416).
3. D-Mannose 1-phosphate => GDP-mannose. GTP + D-Mannose 1-phosphate <=> Diphosphate + GDP-mannose (R00885, EC 2.7.7.13). Catalysed by mannose-1-phosphate guanylyltransferase: Gmppb (103509018), Gmppa (103517305).

## UDP-Gal biosynthesis, Gal => UDP-Gal (module M00554, complete in this genome)
1. alpha-D-Galactose => alpha-D-Galactose 1-phosphate. ATP + alpha-D-Galactose <=> ADP + alpha-D-Galactose 1-phosphate (R01092, EC 2.7.1.6). Catalysed by galactokinase: 103516117.
2. alpha-D-Galactose 1-phosphate => UDP-alpha-D-galactose. UDP-glucose + alpha-D-Galactose 1-phosphate <=> D-Glucose 1-phosphate + UDP-alpha-D-galactose (R00955, EC 2.7.7.12). Catalysed by UDPglucose--hexose-1-phosphate uridylyltransferase: 103520353.

## GDP-L-Fuc biosynthesis, GDP-Man => GDP-L-Fuc (module M01016, complete in this genome)
1. GDP-mannose => GDP-4-dehydro-6-deoxy-D-mannose. GDP-mannose <=> GDP-4-dehydro-6-deoxy-D-mannose + H2O (R00888, EC 4.2.1.47). Catalysed by GDPmannose 4,6-dehydratase: Gmd (103515052).
2. GDP-4-dehydro-6-deoxy-D-mannose => GDP-L-fucose. GDP-L-fucose + NADP+ <=> GDP-4-dehydro-6-deoxy-D-mannose + NADPH + H+ (R05692, EC 1.1.1.271). Catalysed by GDP-L-fucose synthase: Gmer (108253888).

## CMP-Neu5Ac/Neu5Gc biosynthesis, animals, UDP-GlcNAc => CMP-Neu5Ac => CMP-Neu5Gc (module M00955, partly present)
1. UDP-N-acetyl-alpha-D-glucosamine => N-Acetyl-D-mannosamine. Reaction R00414. No gene is listed for this step.
2. N-Acetyl-D-mannosamine => N-Acetyl-D-mannosamine 6-phosphate. Reaction R02705. No gene is listed for this step.
3. N-Acetyl-D-mannosamine 6-phosphate => N-Acetylneuraminate 9-phosphate. N-Acetylneuraminate 9-phosphate + Orthophosphate <=> N-Acetyl-D-mannosamine 6-phosphate + Phosphoenolpyruvate + H2O (R04435, EC 2.5.1.56, 2.5.1.57). Catalysed by sialic acid synthase: NANS (103520284).
4. N-Acetylneuraminate 9-phosphate => N-Acetylneuraminate. N-Acetylneuraminate 9-phosphate + H2O <=> N-Acetylneuraminate + Orthophosphate (R01805, EC 3.1.3.29). Catalysed by N-acylneuraminate-9-phosphatase: 103510176.
5. N-Acetylneuraminate <=> CMP-N-acetylneuraminate. CTP + N-Acetylneuraminate <=> Diphosphate + CMP-N-acetylneuraminate (R01117, EC 2.7.7.43). Catalysed by N-acylneuraminate/3-deoxy-D-glycero-D-galacto-nononate cytidylyltransferase: Csas (103508411).
6. CMP-N-acetylneuraminate <=> CMP-N-glycoloylneuraminate. Reaction R01115. No gene is listed for this step.

## Further reactions
  D-Fructose 6-phosphate <=> D-Mannose 6-phosphate. D-Mannose 6-phosphate <=> D-Fructose 6-phosphate (R00772, EC 5.3.1.8). Catalysed by mannose-6-phosphate isomerase: Mpi (103509837).
  N-Acetyl-alpha-D-galactosamine 1-phosphate => UDP-N-acetyl-D-galactosamine. UTP + N-Acetyl-alpha-D-galactosamine 1-phosphate <=> Diphosphate + UDP-N-acetyl-D-galactosamine (R10183, EC 2.7.7.83). Catalysed by UDP-N-acetylglucosamine/UDP-N-acetylgalactosamine diphosphorylase: mmy.
  D-Mannose 6-phosphate => 3-Deoxy-D-glycero-D-galacto-non-2-ulopyranosonate 9-phosphate. Phosphoenolpyruvate + D-Mannose 6-phosphate + H2O <=> 3-Deoxy-D-glycero-D-galacto-non-2-ulopyranosonate 9-phosphate + Orthophosphate (R11439, EC 2.5.1.132). Catalysed by sialic acid synthase: NANS.
  3-Deoxy-D-glycero-D-galacto-non-2-ulopyranosonate => CMP-3-deoxy-D-glycero-D-galacto-non-2-ulopyranosonate. CTP + 3-Deoxy-D-glycero-D-galacto-non-2-ulopyranosonate <=> Diphosphate + CMP-3-deoxy-D-glycero-D-galacto-non-2-ulopyranosonate (R11441, EC 2.7.7.92). Catalysed by N-acylneuraminate/3-deoxy-D-glycero-D-galacto-nononate cytidylyltransferase: Csas.
  UDP-glucose => UDP-glucuronate. UDP-glucose + H2O + 2 NAD+ <=> UDP-glucuronate + 2 NADH + 2 H+ (R00286, EC 1.1.1.22). Catalysed by UDPglucose 6-dehydrogenase: sgl (103506244).
  alpha-D-Glucose 6-phosphate <=> D-Fructose 6-phosphate (R13199, EC 5.3.1.9). Catalysed by glucose-6-phosphate isomerase: Pgi (103514039).
  D-Fructose => D-Fructose 6-phosphate. ATP + D-Fructose <=> ADP + D-Fructose 6-phosphate (R00760, EC 2.7.1.1). Catalysed by hexokinase: 103509493, 103513647, 103515280.
  D-Glucosamine => D-Glucosamine 6-phosphate. ATP + D-Glucosamine <=> ADP + D-Glucosamine 6-phosphate (R01961, EC 2.7.1.1). Catalysed by hexokinase: 103509493, 103513647, 103515280.
  N-Acetyl-D-galactosamine => N-Acetyl-alpha-D-galactosamine 1-phosphate. N-Acetyl-D-galactosamine + ATP <=> N-Acetyl-alpha-D-galactosamine 1-phosphate + ADP (R08967, EC 2.7.1.157). Catalysed by N-acetylgalactosamine kinase: Galk (103518459).

## Modules complete in this genome
  UDP-Glc biosynthesis, Glc => UDP-Glc (M00549)
  UDP-Gal biosynthesis, Gal => UDP-Gal (M00554)
  UDP-GlcNAc biosynthesis, eukaryotes, Fru-6P => UDP-GlcNAc (M00892)
  GDP-L-Fuc biosynthesis, GDP-Man => GDP-L-Fuc (M01016)
  GDP-Man biosynthesis, Man => GDP-Man (M01015)
  GDP-Man biosynthesis, Fru-6P => GDP-Man (M01000)
